A KEGG organism pathway
Organism: Afipia carboxidovorans OM5 (Goettingen) (Prokaryotes > Bacteria > Alphaproteobacteria > Afipia)
Genes are placed on KEGG's reference pathway by orthology. The organism may not use every step.

## Reaction sequence 1
1. Sulfate => Adenylyl sulfate. ATP + Sulfate <=> Diphosphate + Adenylyl sulfate (R00529, EC 2.7.7.4). Catalysed by bifunctional enzyme CysN/CysC: cysN (OCA5_c07300); sulfate adenylyltransferase subunit 2: cysD (OCA5_c07310).
2. Adenylyl sulfate => 3'-Phosphoadenylyl sulfate. ATP + Adenylyl sulfate <=> ADP + 3'-Phosphoadenylyl sulfate (R00509, EC 2.7.1.25). Catalysed by bifunctional enzyme CysN/CysC: cysN.
3. 3'-Phosphoadenylyl sulfate => Sulfite. Thioredoxin + 3'-Phosphoadenylyl sulfate <=> Thioredoxin disulfide + Sulfite + Adenosine 3',5'-bisphosphate (R02021, EC 1.8.4.8). Catalysed by phosphoadenosine phosphosulfate reductase: cysH (OCA5_c07340).
4. Sulfite => Hydrogen sulfide. Hydrogen sulfide + 3 NADP+ + 3 H2O <=> Sulfite + 3 NADPH + 3 H+ (R00858, EC 1.8.1.2). Catalysed by sulfite reductase (NADPH) flavoprotein alpha-component: OCA5_c30720, cysJ (OCA5_c33960); sulfite reductase (NADPH) hemoprotein beta-component: cysI (OCA5_c33950).

## Further reactions
Thiosulfate => Sulfate. Thiosulfate + 5 H2O + 8 Ferricytochrome c <=> 2 Sulfate + 8 Ferrocytochrome c + 10 H+ (R10151). Catalysed by L-cysteine S-thiosulfotransferase: OCA5_c27830; L-cysteine S-thiosulfotransferase: OCA5_c27860; S-sulfosulfanyl-L-cysteine sulfohydrolase: soxB (OCA5_c27810); sulfane dehydrogenase subunit SoxC: sox (OCA5_c27880); sulfur-oxidizing protein SoxY: OCA5_c27850; sulfur-oxidizing protein SoxZ: soxZ1 (OCA5_c27840), soxZ2 (OCA5_c27910); S-disulfanyl-L-cysteine oxidoreductase SoxD: OCA5_c27870.
Hydrogen sulfide => L-Cysteine. O-Acetyl-L-serine + Hydrogen sulfide <=> L-Cysteine + Acetate (R00897, EC 2.5.1.47). Catalysed by cysteine synthase: cysK1 (OCA5_c18050), cysK2 (OCA5_c19660).

Name of this pathway: Sulfur cycle - Afipia carboxidovorans OM5 (Goettingen)
KEGG pathway ocg01320
Class: Pathway map

Sulfur is one of the six most common chemical elements CHNOPS that constitute living organisms. This map shows a biogeochemical cycle of sulfur compounds and how different microorganisms are responsible for chemical transformations under different environments including atmospheric, hydrospheric and lithospheric environments. Details of chemical reactions and responsible enzymes are shown in map00920 for Sulfur metabolism. Here chemical transformations are represented by KEGG modules, including sulfur reduction from elemental sulfur to hydrogen sulfide by sulfur-reducing bacteria and archaea, sulfide oxidation from hydrogen sulfide to elemental sulfur by sulfur-oxidizing phototrophs, sulfur oxidataion from thiosulfate to sulfate by sulfur-oxidizing chemotrophs, dissimilatory sulfate reduction by sulfate-reducing bacteria and archaea, and assimilatory sulfate reduction by both prokaryotes and eukaryotes excluding animals.

## Modules complete in this genome
Cysteine biosynthesis, serine => cysteine (M00021)
Assimilatory sulfate reduction, sulfate => H2S (M00176)
Sulfur oxidation, SOX system, thiosulfate => sulfate (M00595)
